lane122s000601_bin.7.o (franciscozorrilla/soil_auxo): Threonine and Lysine Metabolism
Organism: an organism or community that the file does not name
11 reactions and 7 genes.
The model file names no subsystems; reactions are grouped by the subsystem or pathway that their identifiers have in BiGG, VMH, KEGG or MetaCyc, so a group may be only a fragment of its pathway.

reaction | equation | compartment | EC | gene rule | PMID
ASAD: Aspartate-semialdehyde dehydrogenase | L-Aspartate 4-semialdehyde + NADP+ + Phosphate <-> 4-Phospho-L-aspartate + H+ + NADPH | cytosol | 1.2.1.11 | k141_65307_flag_1_multi_2_0000_len_1732_1 | -
ASPK: Aspartate kinase | L-Aspartate + ATP <-> 4-Phospho-L-aspartate + ADP | cytosol | 2.7.2.4 | - | -
ATHRDHr: L-allo-threonine dehydrogenase | L-Allo-threonine + NADP+ <-> L-2-Amino-3-oxobutanoate + H+ + NADPH | cytosol | 1.1.1.381 | k141_168794_flag_1_multi_2_0000_len_3270_1 | -
DHDPS: Dihydrodipicolinate synthase | L-Aspartate 4-semialdehyde + Pyruvate -> 2,3-Dihydrodipicolinate + 2 H2O + H+ | cytosol | - | k141_360729_flag_1_multi_2_0000_len_2125_1 or k141_371391_flag_1_multi_4_0000_len_1937_3 or k141_396671_flag_1_multi_3_0000_len_3397_4 | -
DHDPRy: Dihydrodipicolinate reductase (NADPH) | 2,3-Dihydrodipicolinate + H+ + NADPH -> NADP+ + 2,3,4,5-Tetrahydrodipicolinate | cytosol | 1.3.1.26 | - | -
THDPS: Tetrahydrodipicolinate succinylase | H2O + Succinyl-CoA + 2,3,4,5-Tetrahydrodipicolinate -> CoA + N-Succinyl-2-L-amino-6-oxoheptanedioate | cytosol | 2.3.1.117 | - | -
SDPTA: Succinyldiaminopimelate transaminase | 2-Oxoglutarate + N-Succinyl-LL-2,6-diaminoheptanedioate <-> L-Glutamate + N-Succinyl-2-L-amino-6-oxoheptanedioate | cytosol | 2.6.1.17 | - | -
SDPDS: Succinyl-diaminopimelate desuccinylase | H2O + N-Succinyl-LL-2,6-diaminoheptanedioate -> LL-2,6-Diaminoheptanedioate + Succinate | cytosol | 3.5.1.18 | - | -
DAPE: Diaminopimelate epimerase | LL-2,6-Diaminoheptanedioate <-> Meso-2,6-Diaminoheptanedioate | cytosol | 5.1.1.7 | - | -
THRA: Threonine aldolase | L-Threonine -> Acetaldehyde + Glycine | cytosol | 4.1.2.48, 4.1.2.5 | k141_249347_flag_1_multi_3_0000_len_3607_2 or k141_454426_flag_1_multi_2_0000_len_2098_1 | -
THRA2: L-allo-Threonine Aldolase | L-Allo-threonine -> Acetaldehyde + Glycine | cytosol | - | k141_249347_flag_1_multi_3_0000_len_3607_2 | -